phosphatidylcholine biosynthesis III in [Clostridium] innocuum
Subsystem of Clostridium_innocuum_HFG2 (aitorres2/Analysis-of-Metabolic-Interactions-in-a-Synthetic-Consortium-Including-Butyrogenic-Gut-Microbes), a genome-scale metabolic model of [Clostridium] innocuum. It holds 3 reactions and 1 gene.

1. S-Adenosyl-L-methionine:ethanolamine-phosphate N-methyltransferase, EC 2.1.1.103
   S-Adenosyl-L-methionine + Phosphoethanolamine ⇌ H+ + S-Adenosyl-homocysteine + N-Methylethanolamine phosphate  (cytosol)
   Genes: contig_53_257153_256425

2. S-Adenosyl-L-methionine:phosphodimethylethanolamine N-methyltransferase, EC 2.1.1.103
   H+ + S-Adenosyl-homocysteine + Phosphocholine → S-Adenosyl-L-methionine + Phosphodimethylethanolamine  (cytosol)
   Genes: contig_53_257153_256425

3. S-Adenosyl-L-methionine:methylethanolamine phosphate N-methyltransferase, EC 2.1.1.103
   S-Adenosyl-L-methionine + N-Methylethanolamine phosphate → H+ + S-Adenosyl-homocysteine + Phosphodimethylethanolamine  (cytosol)
   Genes: contig_53_257153_256425